AGORA2 Escherichia coli P0298942 3, a genome-scale metabolic model of Escherichia coli P0298942 3: subsystems with one or two reactions

Carbon fixation pathways in prokaryotes
1. 3-Hydroxypropionyl-CoA hydro-lyase
   3-hydroxypropanoyl-CoA(4-) <-> H2O + acryloyl-CoA(4-)  (cytosol)
   Genes: ECP02989423_RS21635 or ECP02989423_RS13005

Benzoate degradation
1. 3-oxoadipyl-CoA thiolase, EC 2.3.1.174
   CoA + 3-Oxoadipyl-CoA -> Acetyl-CoA + Succinyl-CoA  (cytosol)

Aminobenzoate degradation
1. 4-Nitrophenyl phosphate phosphohydrolase, EC 3.1.3.1, 3.1.3.2, 3.1.3.41
   4-nitrophenyl phosphate(2-) + H2O -> H+ + phosphate + 4-Hydroxynitrobenzene, p-Nitrophenol  (cytosol)
   Genes: ECP02989423_RS01980
2. Acylamide aminohydrolase, EC 3.5.1.4
   Benzamide + H2O -> benzoate + Ammonium  (cytosol)
   Genes: ECP02989423_RS01245

Beta-alanine metabolism
1. Aminobutyraldehyde Dehydrogenase, EC 1.2.1.-, 1.2.1.19, 1.2.1.3
   4-Aminobutanal + H2O + NAD+ -> 4-Aminobutanoate + 2 H+ + NADH  (cytosol)
   Genes: ECP02989423_RS08050
2. Aspartate 1-Decarboxylase, EC 4.1.1.11, 4.1.1.15
   L-aspartate + H+ -> beta-alanine + CO2  (cytosol)
   Genes: 1125639.3.122.peg

Transport, extracellular
1. Benzamide diffusion extracellular to periplasm
   Benzamide [extracellular space] <-> Benzamide [periplasm]

Biosynthesis of siderophore group nonribosomal peptides
1. isochorismatase, EC 3.3.2.1
   H2O + Isochorismate -> 2,3-Dihydro-2,3-dihydroxybenzoate + Pyruvate  (cytosol)
   Genes: ECP02989423_RS03065
2. 2,3-dihydro-2,3-dihydroxybenzoate dehydrogenase, EC 1.3.1.28
   2,3-Dihydro-2,3-dihydroxybenzoate + NAD+ <-> 2,3-Dihydroxybenzoate + H+ + NADH  (cytosol)
   Genes: ECP02989423_RS03070

Nucleotide sugar metabolism
1. Glucose-1-Phosphate Thymidylyltransferase, EC 2.7.7.24
   dTTP + D-Glucose 1-phosphate + H+ -> dTDP-glucose(2-) + Diphosphate  (cytosol)
   Genes: ECP02989423_RS11410 or ECP02989423_RS01820 or ECP02989423_RS21340
2. DTDPglucose 4, 6-Dehydratase, EC 4.2.1.46
   dTDP-glucose(2-) -> dTDP-4-dehydro-6-deoxy-alpha-D-glucose(2-) + H2O  (cytosol)
   Genes: ECP02989423_RS21335 or ECP02989423_RS11420

Heparan sulfate degradation
1. B-galactosidase (Lactulose)
   H2O + Lactulose -> D-Fructose + D-Galactose  (cytosol)
   Genes: 1125639.3.351_12.peg

tRNA Charging
1. glutamyl-tRNA reductase, EC 1.2.1.70
   L-Glutamyl-tRNA(Glu) + H+ + NADPH -> L-Glutamate 1-semialdehyde + NADP+ + tRNA (Glu)  (cytosol)
   Genes: ECP02989423_RS06610
2. Glutamyl-tRNA synthetase, EC 6.1.1.17
   ATP + L-glutamate + tRNA (Glu) -> AMP + L-Glutamyl-tRNA(Glu) + Diphosphate  (cytosol)
   Genes: ECP02989423_RS13250

Tetrahydrobiopterin metabolism
1. GTP Cyclohydrolase I, EC 3.5.4.16
   GTP + H2O -> 7,8-dihydroneopterin 3-triphosphate(4-) + Formate + H+  (cytosol)
   Genes: 1125639.3.2387_1.peg

Miscellaneous
1. Carboxylic Acid Dissociation, EC 4.2.1.1
   CO2 + H2O <-> H+ + Bicarbonate  (cytosol)
   Genes: ECP02989423_RS01720 or ECP02989423_RS00580

Squalene and cholesterol synthesis
1. Isopentenyl-Diphosphate D-Isomerase, EC 5.3.3.2
   Isopentenyl diphosphate <-> Dimethylallyl diphosphate  (cytosol)
   Genes: ECP02989423_RS15655

Oxidative phosphorylation
1. Inorganic Diphosphatase, EC 3.6.1.1
   H2O + Diphosphate -> H+ + 2 phosphate  (cytosol)
   Genes: ECP02989423_RS23980

Selenoamino acid metabolism
1. Selenophosphate Synthase, EC 2.7.9.3
   ATP + H2O + Selenide -> AMP + phosphate + Selenophosphate  (cytosol)
   Genes: ECP02989423_RS09745

Naphthalene degradation
1. Acetyl-CoA:acetoacetyl-CoA transferase, alpha subunit (EC 2.8.3.8), EC 2.8.3.-
   Naphthyl-2-methyl-succinic acid + Succinyl-CoA <-> Naphthyl-2-methyl-succinyl-CoA + Succinate  (cytosol)
   Genes: (ECP02989423_RS12370 or ECP02989423_RS09380) and (ECP02989423_RS09380 or ECP02989423_RS12375)